Pyrimidine catabolism in Clostridium sp Marseille P299
Subsystem of AGORA2 Clostridium sp Marseille P299, a genome-scale metabolic model of Clostridium sp Marseille P299, version 2.01. It holds 17 reactions and 9 genes.

1. Cytosine Deaminase (CSND), EC 3.5.4.1
   cytosine + H2O + H+ → Ammonium + uracil  (cytosol)
   Genes: BN4220_RS11970 or BN4220_RS01790
   Rhea 20608; KEGG R00974; MetaNetX MNXR96927

2. Pyrimidine-Nucleoside Phosphorylase (Uracil) (PYNP2r), EC 2.4.2.2, 2.4.2.3
   phosphate + Uridine ⇌ alpha-D-Ribose 1-phosphate + uracil  (cytosol)
   Genes: BN4220_RS17440
   Rhea 24391; KEGG R01876; MetaNetX MNXR103377

3. pyrimidine-nucleoside phosphorylase (cytosine) (PYNP1), EC 2.4.2.2
   cytosine + alpha-D-Ribose 1-phosphate → Cytidine + phosphate  (cytosol)
   Genes: BN4220_RS17440

4. Cytidine Deaminase (CYTD), EC 3.5.4.5
   Cytidine + H2O + H+ → Ammonium + Uridine  (cytosol)
   Genes: BN4220_RS06795
   Rhea 16072; KEGG R01878; MetaNetX MNXR97039

5. DCMP Deaminase (DCMPDA), EC 3.5.4.12
   dCMP + H2O + H+ ⇌ dUMP + Ammonium  (cytosol)
   Genes: BN4220_RS00885
   Rhea 22927; KEGG R01663; MetaNetX MNXR97185

6. 5-Nucleotidase (dUMP) (NTD1), EC 3.1.3.5, 3.1.3.89
   dUMP + H2O → Deoxyuridine + phosphate  (cytosol)
   Genes: BN4220_RS10950
   Rhea 29358; KEGG R02102; MetaNetX MNXR102028

7. Dihydropyrimidinase (5, 6-Dihydrouracil) (DHPM1), EC 3.5.2.2
   5,6-dihydrouracil + H2O → N-carbamoyl-beta-alaninate + H+  (cytosol)
   Genes: BN4220_RS11100
   Rhea 16124; KEGG R02269; MetaNetX MNXR97432

8. Dihydropyrimidinase (Dihydrothymine) (DHPM2), EC 3.5.2.2
   5,6-dihydrothymine + H2O → 3-Ureidoisobutyrate + H+  (cytosol)
   Genes: BN4220_RS11100
   MetaNetX MNXR97433

9. DUTP Diphosphatase (DUTPDP), EC 3.6.1.-, 3.6.1.23, 3.6.1.9
   dUTP + H2O → dUMP + H+ + Diphosphate  (cytosol)
   Genes: BN4220_RS04980
   Rhea 10251; KEGG R02100; MetaNetX MNXR97822

10. 5-Methylcytosine aminohydrolase (MCSNAH1r), EC 3.5.4.1
   5-Methylcytosine + H2O + H+ → Ammonium + Thymine  (cytosol)
   Genes: BN4220_RS01790 or BN4220_RS11970
   MetaNetX MNXR83288

11. Thymidine Phosphorylase (TMDPP), EC 2.4.2.2, 2.4.2.4
   phosphate + Thymidine ⇌ 2-Deoxy-D-ribose 1-phosphate + Thymine  (cytosol)
   Genes: BN4220_RS17440
   KEGG R01570; MetaNetX MNXR104887

12. 5-Nucleotidase (dCMP) (NTD3), EC 3.1.3.5, 3.1.3.89
   dCMP + H2O → Deoxycytidine + phosphate  (cytosol)
   Genes: BN4220_RS10950
   Rhea 29366; KEGG R01664; MetaNetX MNXR102033

13. Deoxycytidine Deaminase (DCYTD), EC 3.5.4.5
   Deoxycytidine + H2O + H+ → Deoxyuridine + Ammonium  (cytosol)
   Genes: BN4220_RS06795
   Rhea 13436; KEGG R02485; MetaNetX MNXR97207

14. 5-Nucleotidase (CMP) (NTD4), EC 3.1.3.5, 3.1.3.91
   CMP + H2O → Cytidine + phosphate  (cytosol)
   Genes: BN4220_RS10950
   Rhea 29370; KEGG R00511; MetaNetX MNXR102034

15. 5-Nucleotidase (dTMP) (NTD5), EC 3.1.3.35, 3.1.3.5, 3.1.3.89
   dTMP + H2O → phosphate + Thymidine  (cytosol)
   Genes: BN4220_RS10950
   Rhea 11083; KEGG R01569; MetaNetX MNXR102035

16. P1,P4-Bis(5-nucleosyl)-tetraphosphate nucleotidohydrolase (UP4GH), EC 3.6.1.17
   H2O + P1,P4-Bis(5-uridyl) tetraphosphate; UppppU ⇌ 2 H+ + UMP + UTP  (cytosol)
   Genes: BN4220_RS08210
   MetaNetX MNXR73713

17. 5-Nucleotidase (UMP) (NTD2), EC 3.1.3.5
   H2O + UMP → phosphate + Uridine  (cytosol)
   Genes: BN4220_RS10950
   Rhea 29362; KEGG R00963; MetaNetX MNXR102032